Path2Models BMID000000142122: Citrate cycle (TCA cycle)
Organism: Desulfurococcus fermentans DSM 16532
16 reactions and 19 genes.
The model assigns no subsystems; reactions are grouped by the KEGG pathway of their KEGG reaction, so a group may be only a fragment of its pathway. Arrows are two-way because the pipeline did not curate directions.

reaction | equation | compartment | EC | gene rule | PMID
enzyme N6-(dihydrolipoyl)lysine:NAD+ oxidoreductase | H(+) + NADH(2-) + Enzyme N6-(lipoyl)lysine <=> dihydrolipoylprotein + NAD(+) | intracellular | 1.8.1.4 | lpdA or DESFE_RS02380 or DESFE_RS02385 or DESFE_RS02495 or DESFE_RS02500 or DESFE_RS02505 or DESFE_RS02510 or DESFE_RS02520 or porA or DESFE_RS02530 or DESFE_RS02535 or DESFE_RS06525 or DESFE_RS06530 or DESFE_RS06535 or DESFE_RS06540 | -
succinyl-CoA:enzyme N6-(dihydrolipoyl)lysine S-succinyltransferase | dihydrolipoylprotein + succinyl-CoA(5-) <=> CoA + [Dihydrolipoyllysine-residue succinyltransferase] S-succinyldihydrolipoyllysine | intracellular | 2.3.1.61 | DESFE_RS02380 or DESFE_RS02385 or DESFE_RS02495 or DESFE_RS02500 or DESFE_RS02505 or DESFE_RS02510 or lpdA | -
R03316 | [Dihydrolipoyllysine-residue succinyltransferase] S-succinyldihydrolipoyllysine + Thiamine diphosphate <=> 3-Carboxy-1-hydroxypropyl-ThPP + Enzyme N6-(lipoyl)lysine | intracellular | 1.2.4.2 | DESFE_RS02380 or DESFE_RS02385 or DESFE_RS02495 or DESFE_RS02500 or DESFE_RS02505 or DESFE_RS02510 or lpdA | -
R00621 | 2 H(+) + 2-oxoglutarate + Thiamine diphosphate <=> CO(2) + 3-Carboxy-1-hydroxypropyl-ThPP | intracellular | 1.2.4.2 | DESFE_RS02380 or DESFE_RS02385 or DESFE_RS02495 or DESFE_RS02500 or DESFE_RS02505 or DESFE_RS02510 or lpdA | -
GTP:oxaloacetate carboxy-lyase (adding GTP;phosphoenolpyruvate-forming) | H(+) + oxaloacetate + GTP <=> CO(2) + GDP(2-) + phosphoenolpyruvate | intracellular | 4.1.1.32 | DESFE_RS00020 | -
ITP:oxaloacetate carboxy-lyase (adding ITP; phosphoenolpyruvate-forming) | H(+) + CO(2) + phosphoenolpyruvate + IDP <=> ITP(3-) + oxaloacetate | intracellular | 4.1.1.32, 4.1.1.49 | DESFE_RS00020 | -
Succinate:CoA ligase (IDP-forming) | H(+) + phosphate + IDP + succinyl-CoA(5-) <=> CoA + succinate(2-) + ITP(3-) | intracellular | 6.2.1.4 | sucD or sucC | -
Succinate:CoA ligase (ADP-forming) | ADP + phosphate + succinyl-CoA(5-) <=> CoA + succinate(2-) + ATP | intracellular | 6.2.1.4, 6.2.1.5 | sucD or sucC | -
Succinate:CoA ligase (GDP-forming) | H(+) + CoA + succinate(2-) + GTP <=> GDP(2-) + phosphate + succinyl-CoA(5-) | intracellular | 6.2.1.4 | sucD or sucC | -
2-oxoglutarate:ferredoxin oxidoreductase (decarboxylating) | 2 H(+) + CO(2) + 2 reduced ferredoxin + succinyl-CoA(5-) <=> CoA + 2 oxidized ferredoxin + 2-oxoglutarate | intracellular | 1.2.7.3 | DESFE_RS02380 or DESFE_RS02385 or DESFE_RS02495 or DESFE_RS02500 or DESFE_RS02505 or DESFE_RS02510 or lpdA | -
pyruvate:ferredoxin 2-oxidoreductase (CoA-acetylating) | H(+) + CO(2) + reduced ferredoxin + acetyl-CoA(4-) <=> CoA + oxidized ferredoxin + pyruvate | intracellular | 1.2.7.-, 1.2.7.1 | DESFE_RS02520 or porA or DESFE_RS02530 or DESFE_RS02535 or DESFE_RS06525 or DESFE_RS06530 or DESFE_RS06535 or DESFE_RS06540 or lpdA | -
Pyruvate:carbon-dioxide ligase (ADP-forming) | pyruvate + ATP + bicarbonate <=> H(+) + oxaloacetate + ADP + phosphate | intracellular | 6.4.1.1 | DESFE_RS02950 | -
ATP:oxaloacetate carboxy-lyase (transphosphorylating;phosphoenolpyruvate-forming) | CO(2) + ADP + phosphoenolpyruvate <=> ATP + oxaloacetate | intracellular | 4.1.1.49 | DESFE_RS00020 | -
pyruvate:thiamin diphosphate acetaldehydetransferase (decarboxylating) | H(+) + H(+) + pyruvate + Thiamine diphosphate <=> CO(2) + 2-Hydroxyethyl-ThPP | intracellular | 1.2.4.1, 2.2.1.6, 4.1.1.1 | lpdA or DESFE_RS02520 or porA or DESFE_RS02530 or DESFE_RS02535 or DESFE_RS06525 or DESFE_RS06530 or DESFE_RS06535 or DESFE_RS06540 | -
R03270 | H(+) + [Dihydrolipoyllysine-residue acetyltransferase] S-acetyldihydrolipoyllysine + Thiamine diphosphate <=> 2-Hydroxyethyl-ThPP + Enzyme N6-(lipoyl)lysine | intracellular | 1.2.4.1 | lpdA or DESFE_RS02520 or porA or DESFE_RS02530 or DESFE_RS02535 or DESFE_RS06525 or DESFE_RS06530 or DESFE_RS06535 or DESFE_RS06540 | -
acetyl-CoA:enzyme N6-(dihydrolipoyl)lysine S-acetyltransferase | dihydrolipoylprotein + acetyl-CoA(4-) <=> CoA + [Dihydrolipoyllysine-residue acetyltransferase] S-acetyldihydrolipoyllysine | intracellular | 2.3.1.12 | lpdA or DESFE_RS02520 or porA or DESFE_RS02530 or DESFE_RS02535 or DESFE_RS06525 or DESFE_RS06530 or DESFE_RS06535 or DESFE_RS06540 | -